A KEGG organism pathway
Organism: Salmonella enterica subsp. enterica serovar Gallinarum/pullorum RKS5078 (Prokaryotes > Bacteria > Enterobacteria > Salmonella)
Genes are placed on KEGG's reference pathway by orthology. The organism may not use every step.

Reactions
* Phenylpyruvate <=> L-Phenylalanine. L-Phenylalanine + 2-Oxoglutarate <=> Phenylpyruvate + L-Glutamate (R00694, EC 2.6.1.1, 2.6.1.57, 2.6.1.9). Catalysed by aspartate aminotransferase: aspC (SPUL_2009); histidinol-phosphate aminotransferase: hisC (SPUL_0825); aromatic-amino-acid transaminase: tyrB (SPUL_4239).
* Phenylacetaldehyde <=> Phenylacetic acid. Phenylacetaldehyde + NAD+ + H2O <=> Phenylacetic acid + NADH + H+ (R02536, EC 1.2.1.39). Catalysed by phenylacetaldehyde dehydrogenase: SPUL_3133.
* L-Phenylalanine => N-Acetyl-L-phenylalanine. Acetyl-CoA + L-Phenylalanine <=> CoA + N-Acetyl-L-phenylalanine (R00693, EC 2.3.1.53). Catalysed by L-phenylalanine/L-methionine N-acetyltransferase: yhhY (SPUL_4034).
* L-Phenylalanine => 2-Phenylacetamide. L-Phenylalanine + Oxygen <=> 2-Phenylacetamide + CO2 (R00698, EC 1.11.1.21). Catalysed by catalase-peroxidase: katG (SPUL_3550).

This pathway is Phenylalanine metabolism - Salmonella enterica subsp. enterica serovar Gallinarum/pullorum RKS5078.
KEGG pathway sel00360
Class: Metabolism > Amino acid metabolism
